Path2Models BMID000000140654: Amino sugar and nucleotide sugar metabolism
Organism: Methylobacterium extorquens (strain DSM 5838 / DM4)
39 reactions and 55 genes.
The model assigns no subsystems; reactions are grouped by the KEGG pathway of their KEGG reaction, so a group may be only a fragment of its pathway. Arrows are two-way because the pipeline did not curate directions.

reaction | equation | compartment | EC | gene rule | PMID
MNXR2597_i: GDP-L-fucose:NADP+ 4-oxidoreductase (3,5-epimerizing) | H(+) + GDP-4-dehydro-6-deoxy-alpha-D-mannose(2-) + NADPH <-> GDP-beta-L-fucose(2-) + NADP(+) | intracellular | 1.1.1.271 | fcl or MetaCyc_GJA1_5580_MONOMER | -
MNXR55988_i: UDP-N-acetylmuramate:NADP+ oxidoreductase | H(+) + UDP-N-acetyl-3-O-(1-carboxylatovinyl)-alpha-D-glucosamine + NADPH <-> NADP(+) + UDP-N-acetyl-alpha-D-muramate | intracellular | 1.1.1.158 | murB or MetaCyc_GJA1_3640_MONOMER | -
MNXR56251_i: UDP-N-acetylmuramate:NADP+ oxidoreductase | H(+) + NADH(2-) + UDP-N-acetyl-3-O-(1-carboxylatovinyl)-alpha-D-glucosamine <-> UDP-N-acetyl-alpha-D-muramate + NAD(+) | intracellular | 1.1.1.158 | murB | -
MNXR24865_i: UDP-glucose:NAD+ 6-oxidoreductase | H2O + UDP-D-glucose(2-) + 2 NAD(+) <-> 3 H(+) + 2 NADH(2-) + UDP-alpha-D-glucuronate(3-) | intracellular | 1.1.1.22 | METD_RS11965 or METD_RS17190 or MetaCyc_GJA1_2645_MONOMER or MetaCyc_GJA1_3724_MONOMER | -
MNXR55975_i: UDP-N-acetyl-D-mannosamine:NAD+ 1-oxidoreductase | H2O + 2 NAD(+) + UDP-N-acetyl-alpha-D-mannosamine <-> 3 H(+) + 2 NADH(2-) + UDP-N-acetyl-alpha-D-mannosaminouronate | intracellular | 1.1.1.336 | METD_RS25970 | -
MNXR5459_i: UDP-glucuronate 4-epimerase | UDP-alpha-D-galacturonate <-> UDP-alpha-D-glucuronate(3-) | intracellular | 5.1.3.6 | METD_RS17185 | -
MNXR6500_i: UDP-glucuronate 5'-epimerase | UDP-alpha-D-glucuronate(3-) <-> UDP-L-iduronate(3-) | intracellular | 5.1.3.12 | MetaCyc_GJA1_3723_MONOMER | -
MNXR5232_i: UDP-D-glucuronate carboxy-lyase (UDP-D-xylose-forming) | H(+) + UDP-alpha-D-glucuronate(3-) <-> CO(2) + UDP-alpha-D-xylose | intracellular | 4.1.1.35 | MetaCyc_GJA1_5041_MONOMER | -
MNXR55998_i: UDP-glucose 4-epimerase | UDP-D-glucose(2-) <-> UDP-alpha-D-galactose | intracellular | 5.1.3.2 | galE or METD_RS25975 or MetaCyc_GJA1_132_MONOMER or MetaCyc_GJA1_2733_MONOMER or MetaCyc_GJA1_3986_MONOMER or MetaCyc_GJA1_5579_MONOMER | -
MNXR56013_i: UDP-glucose:alpha-D-galactose-1-phosphate uridylyltransferase | alpha-D-galactose 1-phosphate(2-) + UDP-D-glucose(2-) <-> alpha-D-glucose 1-phosphate(2-) + UDP-alpha-D-galactose | intracellular | 2.7.7.12 | - | -
MNXR34277_i: alpha-D-Glucose 1-phosphate 1,6-phosphomutase | alpha-D-glucose 6-phosphate(2-) <-> alpha-D-glucose 1-phosphate(2-) | intracellular | 5.4.2.10, 5.4.2.2, 5.4.2.5, 5.4.2.6, 5.4.2.8 | METD_RS16485 or METD_RS23350 or MetaCyc_GJA1_3581_MONOMER | -
MNXR37123_i: UTP:alpha-D-glucose-1-phosphate uridylyltransferase | H(+) + diphosphate(3-) + UDP-D-glucose(2-) <-> H(+) + UTP (3-) + alpha-D-glucose 1-phosphate(2-) | intracellular | 2.7.7.9 | galU or MetaCyc_GJA1_3987_MONOMER | -
MNXR33817_i: CTP:alpha-D-glucose-1-phosphate cytidylyltransferase | H(+) + diphosphate(3-) + CDP-D-glucose(2-) <-> H(+) + CTP(3-) + alpha-D-glucose 1-phosphate(2-) | intracellular | 2.7.7.33 | rfbF or MetaCyc_GJA1_947_MONOMER | -
MNXR33815_i: ATP:alpha-D-glucose-1-phosphate adenylyltransferase | H(+) + ATP + alpha-D-glucose 1-phosphate(2-) <-> diphosphate(3-) + ADP-D-glucose | intracellular | 2.7.7.27 | - | -
MNXR3412_i: GTP:alpha-D-mannose-1-phosphate guanylyltransferase | H(+) + GTP + alpha-D-mannose 1-phosphate(2-) <-> diphosphate(3-) + GDP-alpha-D-mannose | intracellular | 2.7.7.13 | METD_RS26850 or MetaCyc_GJA1_5755_MONOMER | -
MNXR55693_i: GDP:D-mannose-1-phosphate guanylyltransferase | H(+) + GDP-alpha-D-mannose + phosphate <-> H(+) + GDP(2-) + alpha-D-mannose 1-phosphate(2-) | intracellular | 2.7.7.22 | METD_RS26850 or MetaCyc_GJA1_5043_MONOMER or MetaCyc_GJA1_5755_MONOMER | -
MNXR4351_i: D-mannose 6-phosphate 1,6-phosphomutase | alpha-D-mannose 1-phosphate(2-) <-> D-mannopyranose 6-phosphate(2-) | intracellular | 5.4.2.8 | METD_RS23350 or MetaCyc_GJA1_5033_MONOMER | -
MNXR15097_i: Protein-N(pai)-phosphohistidine:sugar N(pai)-phosphotransferase | 2 H(+) + D-mannopyranose 6-phosphate(2-) + Protein histidine <-> D-mannopyranose + Protein N(pi)-phospho-L-histidine | intracellular | 2.7.1.69 | METD_RS07885 | -
MNXR2949_i: ATP:D-mannose 6-phosphotransferase | H(+) + D-mannopyranose 6-phosphate(2-) + ADP <-> D-mannopyranose + ATP | intracellular | 2.7.1.1, 2.7.1.7 | METD_RS07885 | -
MNXR35641_i: D-mannose-6-phosphate aldose-ketose-isomerase | beta-D-fructofuranose 6-phosphate(2-) <-> D-mannopyranose 6-phosphate(2-) | intracellular | 5.3.1.8 | METD_RS26850 or MetaCyc_GJA1_1701_MONOMER or MetaCyc_GJA1_5513_MONOMER | -
MNXR6547_i: GDP-mannose 3,5-epimerase | GDP-alpha-D-mannose <-> GDP-beta-L-galactose | intracellular | 5.1.3.18 | MetaCyc_GJA1_5039_MONOMER | -
MNXR2783_i: GDP-mannose 4,6-hydro-lyase (GDP-4-dehydro-6-deoxy-D-mannose-forming) | H2O + GDP-4-dehydro-6-deoxy-alpha-D-mannose(2-) <-> GDP-alpha-D-mannose | intracellular | 4.2.1.47 | - | -
MNXR5200_i: UTP:N-acetyl-alpha-D-glucosamine-1-phosphate uridylyltransferase | H(+) + diphosphate(3-) + UDP-N-acetyl-alpha-D-glucosamine(2-) <-> H(+) + UTP (3-) + N-acetyl-alpha-D-glucosamine 1-phosphate(2-) | intracellular | 2.7.7.23 | glmU or MetaCyc_GJA1_5065_MONOMER | -
MNXR2417_i: Acetyl-CoA:D-glucosamine-1-phosphate N-acetyltransferase | H(+) + CoA + N-acetyl-alpha-D-glucosamine 1-phosphate(2-) <-> acetyl-CoA(4-) + alpha-D-glucosamine 1-phosphate(1-) | intracellular | 2.3.1.157 | glmU or MetaCyc_GJA1_5065_MONOMER | -
MNXR375_i: acetyl-CoA:D-glucosamine-6-phosphate N-acetyltransferase | H(+) + CoA + N-acetyl-D-glucosamine 6-phosphate <-> acetyl-CoA(4-) + 2-ammonio-2-deoxy-D-glucopyranose 6-phosphate(1-) | intracellular | 2.3.1.4 | nagA | -
MNXR37162_i: L-glutamine:D-fructose-6-phosphate isomerase (deaminating) | L-glutamine zwitterion + beta-D-fructofuranose 6-phosphate(2-) <-> 2-ammonio-2-deoxy-D-glucopyranose 6-phosphate(1-) + L-glutamate | intracellular | 2.6.1.16 | glmS or METD_RS24385 or METD_RS13295 or MetaCyc_GJA1_5066_MONOMER or MetaCyc_GJA1_5243_MONOMER | -
MNXR542_i: N-Acetyl-D-glucosamine-6-phosphate amidohydrolase | H2O + N-acetyl-D-glucosamine 6-phosphate <-> acetate + 2-ammonio-2-deoxy-D-glucopyranose 6-phosphate(1-) | intracellular | 3.5.1.25 | nagA or MetaCyc_GJA1_5242_MONOMER | -
MNXR4183_i: D-Glucosamine 1-phosphate 1,6-phosphomutase | alpha-D-glucosamine 1-phosphate(1-) <-> 2-ammonio-2-deoxy-D-glucopyranose 6-phosphate(1-) | intracellular | 5.4.2.10, 5.4.2.2 | glmM or MetaCyc_GJA1_5801_MONOMER | -
MNXR37125_i: D-glucosamine-6-phosphate aminohydrolase (ketol isomerizing) | H2O + 2-ammonio-2-deoxy-D-glucopyranose 6-phosphate(1-) <-> NH4(+) + beta-D-fructofuranose 6-phosphate(2-) | intracellular | 3.5.99.6 | METD_RS13295 or glmS or METD_RS24385 | -
MNXR35757_i: alpha-D-Glucose 6-phosphate ketol-isomerase | beta-D-fructofuranose 6-phosphate(2-) <-> alpha-D-glucose 6-phosphate(2-) | intracellular | 5.3.1.9 | METD_RS25360 | -
MNXR14890_i: ATP:alpha-D-glucose 6-phosphotransferase | H(+) + alpha-D-glucose 6-phosphate(2-) + ADP <-> ATP + alpha-D-glucose | intracellular | 2.7.1.1, 2.7.1.2 | METD_RS24850 | -
MNXR14977_i: Polyphosphate:D-glucose 6-phosphotransferase | an oligophosphate + alpha-D-glucose <-> an oligophosphate + alpha-D-glucose 6-phosphate(2-) | intracellular | 2.7.1.63 | METD_RS24850 | -
MNXR35952_i: ATP:D-fructose 6-phosphotransferase | H(+) + ADP + beta-D-fructofuranose 6-phosphate(2-) <-> beta-D-fructofuranose + ATP | intracellular | 2.7.1.1, 2.7.1.4 | METD_RS13820 | -
MNXR55980_i: Phosphoenolpyruvate:UDP-N-acetyl-D-glucosamine 1-carboxyvinyl-transferase | UDP-N-acetyl-alpha-D-glucosamine(2-) + phosphoenolpyruvate <-> UDP-N-acetyl-3-O-(1-carboxylatovinyl)-alpha-D-glucosamine + phosphate | intracellular | 2.5.1.7 | murA or MetaCyc_GJA1_2687_MONOMER | -
MNXR393_i: N-acetylmuramate 6-phosphate hydro-lyase (N-acetyl-D-glucosamine 6-phosphate forming) | (R)-lactate + N-acetyl-D-glucosamine 6-phosphate <-> N-acetyl-beta-muramate 6-phosphate + H2O | intracellular | 4.2.1.126 | METD_RS24390 | -
MNXR26473_i: CDP-3,6-dideoxy-D-glucose 2-epimerase | CDP-3,6-dideoxy-D-mannose(2-) <-> CDP-3,6-dideoxy-D-glucose(2-) | intracellular | 5.1.3.10 | METD_RS00650 | -
MNXR5635_i: chitobiose N-acetylglucosaminohydrolase | N,N'-diacetylchitobiose + H2O <-> 2 N-acetyl-D-glucosamine | intracellular | 3.2.1.52 | nagZ or MetaCyc_GJA1_4120_MONOMER | -
MNXR15051_i: CDPglucose 4,6-hydro-lyase | CDP-4-dehydro-6-deoxy-D-glucose(2-) + H2O <-> CDP-D-glucose(2-) | intracellular | 4.2.1.45 | rfbG or MetaCyc_GJA1_948_MONOMER | -
MNXR55976_i: UDP-N-acetyl-D-glucosamine 2-epimerase | UDP-N-acetyl-alpha-D-glucosamine(2-) <-> UDP-N-acetyl-alpha-D-mannosamine | intracellular | 5.1.3.14 | - | -

Genes: METD_RS25360, METD_RS16485, METD_RS23350, MetaCyc_GJA1_3581_MONOMER, METD_RS24850, galU, MetaCyc_GJA1_3987_MONOMER, METD_RS11965, METD_RS17190, MetaCyc_GJA1_2645_MONOMER, MetaCyc_GJA1_3724_MONOMER, METD_RS07885, METD_RS13820, METD_RS26850, MetaCyc_GJA1_1701_MONOMER, MetaCyc_GJA1_5513_MONOMER, MetaCyc_GJA1_5033_MONOMER, fcl, MetaCyc_GJA1_5580_MONOMER, MetaCyc_GJA1_5755_MONOMER, galE, METD_RS25975, MetaCyc_GJA1_132_MONOMER, MetaCyc_GJA1_2733_MONOMER, MetaCyc_GJA1_3986_MONOMER, MetaCyc_GJA1_5579_MONOMER, glmS, METD_RS24385, METD_RS13295, MetaCyc_GJA1_5066_MONOMER, MetaCyc_GJA1_5243_MONOMER, rfbF, MetaCyc_GJA1_947_MONOMER, METD_RS17185, glmU, MetaCyc_GJA1_5065_MONOMER, nagA, MetaCyc_GJA1_5242_MONOMER, glmM, MetaCyc_GJA1_5801_MONOMER, METD_RS25970, murA, MetaCyc_GJA1_2687_MONOMER, murB, MetaCyc_GJA1_3640_MONOMER, METD_RS24390, METD_RS00650, nagZ, MetaCyc_GJA1_4120_MONOMER, rfbG, MetaCyc_GJA1_948_MONOMER, MetaCyc_GJA1_5043_MONOMER, MetaCyc_GJA1_3723_MONOMER, MetaCyc_GJA1_5041_MONOMER, MetaCyc_GJA1_5039_MONOMER